Pyruvate metabolism in Escherichia coli 0 1288
Subsystem of AGORA2 Escherichia coli 0 1288, a genome-scale metabolic model of Escherichia coli 0 1288, version 2.01. It holds 35 reactions and 74 genes.

1. L-Citramalyl-CoA hydro-lyase
   (3S)-citramalyl-CoA(5-) <-> H2O + itaconyl-CoA(5-)  (cytosol)
   Genes: BC06_RS26580 or WP_001499203.1 or BC06_RS03740

2. aldehyde dehydrogenase (aminoacetaldehyde, nad[c]), EC 1.2.1.3
   Aminoacetaldehyde + H2O + NAD+ <-> Glycine + 2 H+ + NADH  (cytosol)
   Genes: WP_001075711.1 or WP_000115944.1 or WP_000183978.1 or WP_000138641.1 or WP_000153502.1

3. (R)-Acetoin racemase
   (R)-Acetoin <-> (S)-Acetoin  (cytosol)
   Genes: WP_000816280.1 or BC06_RS05720

4. 2-Oxogluterate synthase, EC 1.2.4.2, 1.8.1.4, 2.3.1.61
   CO2 + NADH + Succinyl-CoA -> 2-Oxoglutarate + CoA + NAD+  (cytosol)
   Genes: BC06_RS18845 or BC06_RS18840

5. alcohol dehydrogenase (glycerol), EC 1.1.1.1
   D-Glyceraldehyde + H+ + NADH <-> Glycerol + NAD+  (cytosol)
   Genes: (WP_000737339.1 or WP_000700809.1 or BC06_RS00855 or BC06_RS16215 or BC06_RS20770 or BC06_RS15225 or BC06_RS04480) or WP_001058807.1

6. Alcohol Dehydrogenase (L-Lactaldehyde), EC 1.1.1.21, 1.1.1.6
   (S)-lactaldehyde + NAD+ -> H+ + methylglyoxal + NADH  (cytosol)
   Genes: WP_001058807.1

7. Lactoylglutathione Lyase, EC 4.4.1.5
   Reduced glutathione + methylglyoxal -> (R)-S-lactoylglutathionate(1-)  (cytosol)
   Genes: BC06_RS14530 or WP_001237796.1

8. Hydroxyacylglutathione Hydrolase, EC 3.1.2.6
   H2O + (R)-S-lactoylglutathionate(1-) -> Reduced glutathione + H+ + D-lactate  (cytosol)
   Genes: BC06_RS21320 or WP_001052707.1

9. D-Lactate dehydrogenase irreversible, EC 1.1.2.4, 1.1.2.5
   2 Ferricytochrome c + D-lactate -> 2 Ferrocytochrome C + 2 H+ + Pyruvate  (cytosol)
   Genes: WP_000097369.1 or BC06_RS15650 or BC06_RS11835

10. 2-aceto-2-hydroxybutanoate synthase, EC 2.2.1.6
   2-Oxobutanoate + H+ + Pyruvate -> (S)-2-Aceto-2-hydroxybutanoate + CO2  (cytosol)
   Genes: WP_001315617.1 or WP_000168480.1

11. 4-hydroxy-2-oxohexanoate pyruvate-lyase (propanal-forming)
   Propanal + Pyruvate <-> 4-Hydroxy-2-oxohexanoate  (cytosol)
   Genes: WP_001013499.1 or BC06_RS20645

12. D-Lactate Dehydrogenase, EC 1.1.1.28
   D-lactate + NAD+ <-> H+ + NADH + Pyruvate  (cytosol)
   Genes: (WP_000097369.1 or BC06_RS15650 or BC06_RS11835) or (BC06_RS11835 or BC06_RS15650 or WP_000097369.1)

13. pyruvate formate lyase, EC 2.3.1.54
   CoA + Pyruvate -> Acetyl-CoA + Formate  (cytosol)
   Genes: (BC06_RS02460 or BC06_RS18625 or BC06_RS06955) or (BC06_RS18620 or BC06_RS18230 or BC06_RS02455)

14. acetaldehyde dehydrogenase (acetylating), EC 1.2.1.10
   Acetaldehyde + CoA + NAD+ <-> Acetyl-CoA + H+ + NADH  (cytosol)
   Genes: WP_000044314.1 or BC06_RS16215 or BC06_RS10175

15. Acetyl-CoA:carbon-dioxide ligase (ADP-forming), EC 6.4.1.2
   Acetyl-CoA + Carboxybiotin-carboxyl-carrier protein -> Holocarboxylase (biotin covalent bound to Lys residue of apoC) + Malonyl-CoA  (cytosol)
   Genes: BC06_RS21415 and BC06_RS10970

16. Pyruvate-flavodoxin oxidoreductase (EC 1.2.7.-), EC 1.2.7.1
   Acetyl-CoA + CO2 + Reduced ferredoxin <-> CoA + Oxidized ferredoxin + H+ + Pyruvate  (cytosol)
   Genes: BC06_RS15665

17. pyruvate oxidase, EC 1.2.2.2
   H2O + Pyruvate + Ubiquinone-8 -> Acetate + CO2 + Ubiquinol-8  (cytosol)
   Genes: BC06_RS18385

18. acetate kinase, EC 2.7.2.1
   Acetate + ATP <-> Acetyl phosphate + ADP  (cytosol)
   Genes: (BC06_RS06950 or WP_000095707.1 or BC06_RS11070) or (BC06_RS06950 or WP_001297162.1)

19. acylphosphatase (2), EC 3.6.1.7
   Acetyl phosphate + H2O -> Acetate + H+ + phosphate  (cytosol)
   Genes: BC06_RS17900

20. Pyrophosphate:acetate phosphotransferase
   Acetate + Diphosphate -> Acetyl phosphate + phosphate  (cytosol)
   Genes: WP_000855388.1 or BC06_RS19830 or WP_000661605.1 or BC06_RS20805 or WP_000037998.1

21. phosphotransacetylase, EC 2.3.1.8
   Acetyl-CoA + phosphate <-> Acetyl phosphate + CoA  (cytosol)
   Genes: WP_000582986.1 or WP_000086722.1 or BC06_RS11065

22. pyruvate oxidase, EC 1.2.3.3
   H+ + O2 + phosphate + Pyruvate -> Acetyl phosphate + CO2 + Hydrogen peroxide  (cytosol)
   Genes: WP_000815362.1

23. Formate-hydrogen lyase, EC 1.2.1.2, 1.12.1.2
   Formate + H+ -> CO2 + Hydrogen  (cytosol)

24. D-lactate dehydrogenase, EC 1.1.2.4
   D-lactate + Ubiquinone-8 -> Pyruvate + Ubiquinol-8  (cytosol)
   Genes: BC06_RS15650 or WP_000097369.1 or BC06_RS11835

25. Lactaldehyde Dehydrogenase, EC 1.2.1.22
   H2O + (S)-lactaldehyde + NAD+ -> 2 H+ + L-lactate + NADH  (cytosol)
   Genes: BC06_RS04485 or BC06_RS15500

26. S lactate acetaldehyde lyase formate forming
   L-lactate -> Acetaldehyde + Formate  (cytosol)
   Genes: BC06_RS00355

27. L-Lactate dehydrogenase, irreversible
   2 Ferricytochrome c + L-lactate -> 2 Ferrocytochrome C + 2 H+ + Pyruvate  (cytosol)
   Genes: BC06_RS04155

28. L-Lactate dehydrogenase (ubiquinone), EC 1.1.2.3
   L-lactate + Ubiquinone-8 -> Pyruvate + Ubiquinol-8  (cytosol)
   Genes: BC06_RS04155

29. L-Lactate dehydrogenase (menaquinone), EC 1.1.2.3
   L-lactate + Menaquinone 8 -> Menaquinol 8 + Pyruvate  (cytosol)
   Genes: BC06_RS04155

30. Lactaldehyde reductase (glycolaldehyde)
   glycolaldehyde + H+ + NADH <-> 1,2-Ethanediol + NAD+  (cytosol)
   Genes: WP_000013588.1 or BC06_RS08650

31. Malic Enzyme (NADP), EC 1.1.1.40
   L-malate + NADP+ -> CO2 + NADPH + Pyruvate  (cytosol)
   Genes: WP_000342642.1 or BC06_RS10135

32. Dihydroxyacetone phosphotransferase, EC 2.7.1.121
   glycerone + Phosphoenolpyruvate -> Dihydroxyacetone phosphate + Pyruvate  (cytosol)
   Genes: BC06_RS0122995 or BC06_RS0122995 or BC06_RS0122995 or BC06_RS16645 or BC06_RS0122995 or BC06_RS16640

33. Methylglyoxal Synthase, EC 4.2.3.3
   Dihydroxyacetone phosphate -> methylglyoxal + phosphate  (cytosol)
   Genes: WP_000424181.1 or BC06_RS17930

34. phosphoenolpyruvate carboxylase, EC 4.1.1.31
   CO2 + H2O + Phosphoenolpyruvate -> H+ + Oxaloacetate + phosphate  (cytosol)
   Genes: WP_001005579.1 or BC06_RS02435

35. Pyrophosphate:oxaloacetate carboxy-lyase (transphosphorylating)
   Oxaloacetate + Diphosphate -> CO2 + Phosphoenolpyruvate + phosphate  (cytosol)
   Genes: WP_000122063.1 or BC06_RS08005